SRR9220216.asm1 (Gibbons-Lab/2021_microbiome_course_data): Anaplerotic Reactions
Organism: an organism or community that the file does not name
8 reactions and 11 genes.
The model file names no subsystems; reactions are grouped by the subsystem or pathway that their identifiers have in BiGG, VMH, KEGG or MetaCyc, so a group may be only a fragment of its pathway.

- Isocitrate => Glyoxylate + Succinate in the cytosol. Isocitrate lyase (EC 4.1.3.1), encoded by k141_67_13.
- Acetyl-CoA + Glyoxylate + H2O => CoA + H+ + L-Malate in the cytosol. Malate synthase (EC 2.3.3.9), encoded by k141_42_42 or k141_67_14.
- L-Malate + NAD+ => CO2 + NADH + Pyruvate in the cytosol. Malic enzyme (NAD) (EC 1.1.1.38, 1.1.1.39), encoded by k141_128_4 or k141_145_11.
- L-Malate + NADP+ => CO2 + NADPH + Pyruvate in the cytosol. Malic enzyme (NADP) (EC 1.1.1.40), encoded by k141_128_4 or k141_145_11.
- H2O + Diphosphate => H+ + 2 Phosphate in the cytosol. Inorganic diphosphatase (EC 3.6.1.1), encoded by k141_128_45 or k141_233_25 or k141_271_95 or k141_71_90.
- H2O + Inorganic triphosphate => H+ + Phosphate + Diphosphate in the cytosol. Inorganic triphosphatase (EC 3.6.1.25), encoded by k141_128_45 or k141_71_90.
- CO2 + H2O + Phosphoenolpyruvate => H+ + Oxaloacetate + Phosphate in the cytosol. Phosphoenolpyruvate carboxylase (EC 4.1.1.31), encoded by k141_9_61.
- ATP + Oxaloacetate => ADP + CO2 + Phosphoenolpyruvate in the cytosol. Phosphoenolpyruvate carboxykinase (EC 4.1.1.49), encoded by k141_171_60.

Genes: k141_67_13, k141_42_42, k141_67_14, k141_128_4, k141_145_11, k141_128_45, k141_233_25, k141_271_95, k141_71_90, k141_9_61, k141_171_60